2702.348 (emmamglass/Gardnerella_Pangenome): genome-scale metabolic model of Gardnerella vaginalis
File 2702.348.sbml in the GitHub repository emmamglass/Gardnerella_Pangenome.

The model has 923 reactions, 1051 metabolites and 663 genes. Metabolites by compartment: cytosol 1012, extracellular 39.
The model file names no subsystems; reactions are grouped by the subsystem or pathway that their identifiers have in BiGG, VMH, KEGG or MetaCyc, so a group may be only a fragment of its pathway.

Subsystems (reactions, genes):
- Reactions with no subsystem: 135, 119
- Purine metabolism: 84, 102
- Pyrimidine metabolism: 49, 65
- Exchange and demand reactions: 40, 0
- Transport: 32, 0
- Cysteine and methionine metabolism: 23, 26
- Aminoacyl-tRNA biosynthesis: 21, 33
- Fatty acid biosynthesis: 21, 6
- Glycolysis / Gluconeogenesis: 20, 32
- Galactose metabolism: 18, 17
- Ubiquinone and other terpenoid-quinone biosynthesis: 17, 17
- Arginine and proline metabolism: 16, 17
- Pentose phosphate pathway: 16, 22
- Fatty acid elongation: 16, 3
- Starch and sucrose metabolism: 14, 17
- Terpenoid backbone biosynthesis: 14, 12
- Amino sugar and nucleotide sugar metabolism: 14, 13
- One carbon pool by folate: 14, 10
- Nicotinate and nicotinamide metabolism: 13, 14
- Porphyrin and chlorophyll metabolism: 13, 18
- Alanine, aspartate and glutamate metabolism: 13, 16
- Glycine, serine and threonine metabolism: 11, 14
- Glycerophospholipid metabolism: 11, 10
- Selenocompound metabolism: 10, 24
- Glycerolipid metabolism: 10, 17
- Lysine biosynthesis: 10, 23
- Peptidoglycan biosynthesis: 9, 14
- Pantothenate and CoA biosynthesis: 9, 7
- Thiamine metabolism: 8, 10
- Folate biosynthesis: 8, 4
- Chlorocyclohexane and chlorobenzene degradation: 8, 5
- Phenylalanine metabolism: 7, 15
- Riboflavin metabolism: 7, 10
- Drug metabolism - other enzymes: 7, 7
- Phenylalanine, tyrosine and tryptophan biosynthesis: 6, 11
- Pyruvate metabolism: 6, 10
- Benzoate degradation: 6, 8
- Aminobenzoate degradation: 5, 7
- Nitrogen metabolism: 5, 7
- Fructose and mannose metabolism: 5, 6
- Butanoate metabolism: 5, 3
- Steroid hormone biosynthesis: 5, 3
- Inositol phosphate metabolism: 5, 2
- Valine, leucine and isoleucine degradation: 5, 2
- Propanoate metabolism: 4, 9
- Pentose and glucuronate interconversions: 4, 4
- Streptomycin biosynthesis: 4, 4
- Fatty Acid Degradation: 4, 9
- D-Glutamine and D-glutamate metabolism: 4, 5
- Glutathione metabolism: 4, 5
- Primary bile acid biosynthesis: 4, 4
- Toluene degradation: 4, 3
- Limonene and pinene degradation: 4, 1
- Sphingolipid metabolism: 3, 6
- beta-Alanine metabolism: 3, 3
- D-Alanine metabolism: 3, 4
- Glyoxylate and dicarboxylate metabolism: 3, 5
- Vitamin B6 metabolism: 3, 4
- Chloroalkane and chloroalkene degradation: 3, 7
- Drug metabolism - cytochrome P450: 3, 5
- Fluorobenzoate degradation: 3, 3
- Xylene degradation: 3, 2
- Citrate cycle (TCA cycle): 2, 2
- Styrene degradation: 2, 4
- Tryptophan metabolism: 2, 4
- Methane metabolism: 2, 3
- Lipoic acid metabolism: 2, 3
- Tyrosine metabolism: 2, 7
- Butirosin and neomycin biosynthesis: 2, 3
- Naphthalene degradation: 2, 6
- Histidine metabolism: 2, 2
- Phosphonate and phosphinate metabolism: 2, 3
- Taurine and hypotaurine metabolism: 2, 3
- Carbon fixation in photosynthetic organisms: 2, 2
- Ascorbate and aldarate metabolism: 2, 1
- Cyanoamino acid metabolism: 2, 1
- Lipopolysaccharide biosynthesis: 2, 2
- peptidoglycan biosynthesis V (beta-lactam resistance): 2, 0
- adenosylcobalamin biosynthesis from adenosylcobinamide-GDP II: 2, 0
- Tropane, piperidine and pyridine alkaloid biosynthesis: 2, 0
- archaetidylserine and archaetidylethanolamine biosynthesis: 2, 0
- phosphatidylcholine biosynthesis VI: 2, 0
- lactose degradation II: 1, 4
- pyruvate fermentation to acetate and lactate I: 1, 4
- Biosynthesis of type II polyketide products: 1, 1
- Sulfur metabolism: 1, 3
- Penicillin and cephalosporin biosynthesis: 1, 2
- Metabolism of xenobiotics by cytochrome P450: 1, 5
- Retinol metabolism: 1, 5
- superpathway of seleno-compound metabolism: 1, 1
- Synthesis and degradation of ketone bodies: 1, 1
- Flavone and flavonol biosynthesis: 1, 1
- S-methyl-5'-thioadenosine degradation III: 1, 1
- acetyl-CoA fermentation to butanoate II: 1, 3
- Biosynthesis of unsaturated fatty acids: 1, 3
- molybdenum cofactor biosynthesis: 1, 3
- Biosynthesis of ansamycins: 1, 1
- unsaturated, even numbered fatty acid beta-oxidation: 1, 1
- Phenylpropanoid biosynthesis: 1, 1
- superpathway of cytosolic glycolysis (plants), pyruvate dehydrogenase and TCA cycle: 1, 1
- Glycosphingolipid biosynthesis - ganglio series: 1, 1
- cyanate degradation: 1, 1
- Caprolactam degradation: 1, 1
- glycerol degradation V: 1, 1
- Biotin metabolism: 1, 1
- Zeatin biosynthesis: 1, 1
- Geraniol degradation: 1, 1
- lovastatin biosynthesis: 1, 0
- L-phenylalanine degradation III: 1, 0
- L-proline biosynthesis II (from arginine): 1, 0
- phosphinothricin tripeptide biosynthesis: 1, 0
- hydrogen sulfide biosynthesis II (mammalian): 1, 0
- superpathway of ergosterol biosynthesis I: 1, 0
- phosalacine biosynthesis: 1, 0
- Lysine degradation: 1, 0
- Steroid biosynthesis: 1, 0
- TCA cycle VII (acetate-producers): 1, 0
- L-tyrosine degradation III: 1, 0
- superpathway of coenzyme A biosynthesis III (mammals): 1, 0
- superpathway of histidine, purine, and pyrimidine biosynthesis: 1, 0
- oleate biosynthesis III (cyanobacteria): 1, 0
- Valine, leucine and isoleucine biosynthesis: 1, 0
- pyrimidine deoxyribonucleotides de novo biosynthesis II: 1, 0
- 4-aminophenol degradation: 1, 0
- superpathway of purine nucleotides de novo biosynthesis II: 1, 0
- 1,3-propanediol biosynthesis (engineered): 1, 0
- trichloroethene degradation: 1, 0
- iron reduction and absorption: 1, 0
- hydrogen production I: 1, 0
- nitrogen fixation II (flavodoxin): 1, 0
- oxalate degradation I: 1, 0

Biomass reaction Biomass Reaction: 0.4 Protein biosynthesis + 0.15 RNA transcription + 0.05 DNA replication + 0.05 Lipid + 0.2 Cofactor Pool + 20 H2O + 20 ATP => Biomass + 20 ADP + 20 Phosphate